One subsystem of AGORA2 Escherichia coli O45 H2 str 03 EN 705, a genome-scale metabolic model of Escherichia coli O45 H2 str 03 EN 705, version 2.01: 18 reactions and 16 genes.

1. L-aspartate oxidase, EC 1.4.3.16
   L-aspartate + H2O + O2 → Hydrogen peroxide + Ammonium + Oxaloacetate  (cytosol)
   Genes: KEU_RS0106900

2. L-aspartate oxidase, EC 1.4.3.16
   L-aspartate + Fumarate → H+ + Iminoaspartate + Succinate  (cytosol)

3. quinolinate synthase, EC 4.1.99.-
   Dihydroxyacetone phosphate + Iminoaspartate → 2 H2O + phosphate + quinolinate(2-)  (cytosol)
   Genes: 1078033.4.5120.peg

4. Nicotinate-Nucleotide Diphosphorylase (Carboxylating), EC 2.4.2.19
   2 H+ + 5-Phospho-alpha-D-ribose 1-diphosphate + quinolinate(2-) → CO2 + Nicotinate D-ribonucleotide + Diphosphate  (cytosol)
   Genes: 1078033.4.135.peg

5. Nicotinate-Nucleotide Adenylyltransferase, EC 2.7.7.1, 2.7.7.18
   ATP + H+ + Nicotinate D-ribonucleotide → Deamino-NAD+ + Diphosphate  (cytosol)
   Genes: 1078033.4.3591.peg

6. NAD synthase (nh3), EC 6.3.1.5, 6.3.5.1
   ATP + Deamino-NAD+ + Ammonium → AMP + H+ + NAD+ + Diphosphate  (cytosol)
   Genes: 1078033.4.840.peg

7. Nicotinate-nucleotide dimethylbenzimidazole phosphoribosyltransferase, EC 2.4.2.21
   5,6-Dimethylbenzimidazole + Nicotinate D-ribonucleotide → N1-(5-Phospho-alpha-D-ribosyl)-5,6-dimethylbenzimidazole + H+ + Nicotinate  (cytosol)
   Genes: KEU_RS0115870

8. NAPRTase, EC 2.4.2.11
   H+ + Nicotinate + 5-Phospho-alpha-D-ribose 1-diphosphate → Nicotinate D-ribonucleotide + Diphosphate  (cytosol)
   Genes: KEU_RS0101330

9. Nicotinate D-Ribonucleotide Phosphohydrolase, EC 3.1.3.-, 3.1.3.5
   H2O + Nicotinate D-ribonucleotide → Nicotinate D-ribonucleoside + phosphate  (cytosol)
   Genes: KEU_RS0114650

10. nucleotide phosphatase, EC 2.4.2.1
   H+ + Nicotinate + alpha-D-Ribose 1-phosphate ⇌ Nicotinate D-ribonucleoside + phosphate  (cytosol)
   Genes: KEU_RS0100070

11. L-aspartate oxidase, EC 1.4.3.16
   L-aspartate + O2 → Hydrogen peroxide + H+ + Iminoaspartate  (cytosol)
   Genes: 1078033.4.1392.peg

12. NAD Kinase, EC 2.7.1.23
   ATP + NAD+ → ADP + H+ + NADP+  (cytosol)
   Genes: KEU_RS0122375

13. NAD kinase (dTTP), EC 2.7.1.23
   dTTP + NAD+ → dTDP + H+ + NADP+  (cytosol)
   Genes: KEU_RS0122375

14. nicotinamide-nucleotide adenylyltransferase, EC 2.7.7.1, 2.7.7.18
   ATP + H+ + NMN → NAD+ + Diphosphate  (cytosol)
   Genes: KEU_RS0100100

15. NMN phosphatase, EC 3.1.3.2
   ADP + H+ + NMN → ATP + N-Ribosylnicotinamide  (cytosol)
   Genes: KEU_RS0100100

16. Purine-Nucleoside Phosphorylase, EC 2.4.2.-, 2.4.2.1
   phosphate + N-Ribosylnicotinamide ⇌ H+ + Nicotinamide + alpha-D-Ribose 1-phosphate  (cytosol)
   Genes: KEU_RS0100070

17. nicotinamidase, EC 3.5.1.19
   H2O + Nicotinamide → Nicotinate + Ammonium  (cytosol)
   Genes: KEU_RS0103985

18. NAD(P) transhydrogenase (B-specific), EC 1.6.1.1
   NAD+ + NADPH ⇌ NADH + NADP+  (cytosol)
   Genes: KEU_RS0113870 or KEU_RS0110590 or KEU_RS0110585

Genes: KEU_RS0106900, 1078033.4.1392.peg, KEU_RS0122375, 1078033.4.840.peg, KEU_RS0101330, KEU_RS0100100, KEU_RS0103985, 1078033.4.3591.peg, KEU_RS0115870, 1078033.4.135.peg, KEU_RS0100070, KEU_RS0114650, 1078033.4.5120.peg, KEU_RS0113870, KEU_RS0110590, KEU_RS0110585

Subsystem: NAD metabolism